AGORA2 Staphylococcus hominis SK119: Squalene and cholesterol synthesis
Organism: Staphylococcus hominis SK119
7 reactions and 16 genes.

1. (2E,6E)-farnesyl-diphosphate diphosphate-lyase(alpha-farnesene-forming) (FDPDPL)
   Farnesyl diphosphate ⇌ alpha-Farnesene + Diphosphate  (cytosol)
   Genes: aroC [WP_002449816.1] or STAHO0001_RS09425

2. Hydroxymethylglutaryl CoA reductase (ir) (HMGCOARxi), EC 1.1.1.88
   2 H+ + Hydroxymethylglutaryl-CoA + 2 NADH → CoA + (R)-mevalonate + 2 NAD+  (cytosol)
   Genes: STAHO0001_RS06340
   MetaNetX MNXR14942

3. Mevalonate Kinase (ATP) Cytosol (MEVK1c)
   ATP + (R)-mevalonate → (R)-5-phosphonatomevalonate(3-) + ADP + H+  (cytosol)
   Genes: (WP_002448918.1 or STAHO0001_RS04820) or (WP_002448269.1 or STAHO0001_RS01625)
   MetaNetX MNXR3507

4. Phosphomevalonate Kinase, Cytosol (PMEVKc)
   (R)-5-phosphonatomevalonate(3-) + ATP → (R)-5-Diphosphomevalonate + ADP  (cytosol)
   Genes: STAHO0001_RS04830 or WP_002448889.1
   MetaNetX MNXR69766

5. Diphosphomevalonate Decarboxylase, Cytosol (DPMVDc)
   (R)-5-Diphosphomevalonate + ATP → ADP + CO2 + Isopentenyl diphosphate + phosphate  (cytosol)
   Genes: (WP_002448895.1 or STAHO0001_RS04825) or hemE [WP_002449650.1]
   MetaNetX MNXR68753

6. Isopentenyl-Diphosphate D-Isomerase (IPDDI), EC 5.3.3.2
   Isopentenyl diphosphate ⇌ Dimethylallyl diphosphate  (cytosol)
   Genes: STAHO0001_RS07400 or STAHO0001_RS02690
   Rhea 23287; KEGG R01123; MetaNetX MNXR100796

7. Hydroxymethylglutaryl CoA synthase (HMGCOAS), EC 2.3.3.10
   CoA + H+ + Hydroxymethylglutaryl-CoA ⇌ Acetoacetyl-CoA + Acetyl-CoA + H2O  (cytosol)
   Genes: STAHO0001_RS06350 or WP_039984099.1
   MetaNetX MNXR100660